"Transport" in an organism or community that the file does not name
Subsystem of iPfu, Genome-scale metabolic model of Pyrococcus furiosus Strain DSM 3638 (zhanglab/GEM-iPfu), a genome-scale metabolic model of an organism or community that the file does not name. It holds 77 reactions and 132 genes.

1. Autoinducer-2 export
   AI-2 [extracellular space] <=> AI-2 [cytosol]
   Genes: PF1585 and PF1106

2. Ferrous iron Transport
   H2O [cytosol] + GTP [cytosol] + Ferrous ion (2+) [extracellular space] => Phosphate [cytosol] + GDP [cytosol] + Ferrous ion (2+) [cytosol]
   Genes: PF1763 and PF0998 and PF0114 and PF0857 and PF1177 and PF1495

3. Maltose ABC transport system
   H2O [cytosol] + ATP [cytosol] + Maltose [extracellular space] => ADP [cytosol] + Phosphate [cytosol] + Maltose [cytosol]
   Genes: PF1741 and PF1740 and PF1739
   Evidence: PMID 11115105

4. Phosphate ABC transporter
   H2O [cytosol] + ATP [cytosol] + Phosphate [extracellular space] => ADP [cytosol] + 2 Phosphate [cytosol]
   Genes: PF1003 and PF1006 and PF1007 and PF1008

5. ATP phosphohydrolase (tungstate-importing via ABC system)
   H2O [cytosol] + ATP [cytosol] + Tungstenate [extracellular space] => ADP [cytosol] + Phosphate [cytosol] + Tungstenate [cytosol]
   Genes: PF1522 and PF1467 and PF0082 and PF0081 and PF0080

6. Chloride transport
   Chloride [extracellular space] <=> Chloride [cytosol]
   Note: "Gene association for former Chloride transporter clc was incorrect, this reaction was added to allow chloride import for trace metabolites"

7. Cystein transporter
   L-Cysteine (Cys-L) [cytosol] <=> L-Cysteine (Cys-L) [extracellular space]

8. Magnesium transport
   Magnesium [extracellular space] <=> Magnesium [cytosol]
   Note: "PF1157 is the MgtE type, and PF2036 is the CorA type, but the reaction formulation should be the same"

9. Pyruvate transporter
   Pyruvate (Pyr) [cytosol] <=> Pyruvate (Pyr) [extracellular space]

10. sulfur transporter (unknown)
   Sulfur [cytosol] <=> Sulfur [extracellular space]
   Evidence: PMID 26234734

11. Trehalose ABC transport system
   H2O [cytosol] + ATP [cytosol] + alpha,alpha-Trehalose [extracellular space] => ADP [cytosol] + Phosphate [cytosol] + alpha,alpha-Trehalose [cytosol]
   Genes: PF1741 and PF1740 and PF1739
   Evidence: PMID 11115105

12. Ampicillin and other drug transport via ABC system
   H2O [cytosol] + ATP [cytosol] + Ampicillin [extracellular space] => ADP [cytosol] + Phosphate [cytosol] + Ampicillin [cytosol]
   Genes: PF1655 and PF1654

13. Arthrofactin transport via ABC system
   H2O [cytosol] + ATP [cytosol] + Arthrofactin [extracellular space] => ADP [cytosol] + Phosphate [cytosol] + Arthrofactin [cytosol]
   Genes: PF1238

14. Aspartate dipeptide transport system
   H2O [cytosol] + ATP [cytosol] + aspartate dipeptide [extracellular space] => ADP [cytosol] + Phosphate [cytosol] + aspartate dipeptide [cytosol]
   Genes: PF0194 and PF0193 and PF0192 and PF0191

15. Beta-glucoside transport via ABC system
   H2O [cytosol] + ATP [cytosol] + Liquiritin [extracellular space] => ADP [cytosol] + Phosphate [cytosol] + Liquiritin [cytosol]
   Genes: PF1211 and PF1210

16. Glycine betaine transport system
   H2O [cytosol] + ATP [cytosol] + Glycine betaine [extracellular space] => ADP [cytosol] + Phosphate [cytosol] + Glycine betaine [cytosol]
   Genes: (PF1412 and PF1411) or (PF0194 and PF0193 and PF0192 and PF0191)

17. Calcium transport via MscS
   Calcium [cytosol] <=> Calcium [extracellular space]
   Genes: PF0816 and PF0412

18. Cellobiose transport via ABC system (CbtABCDF)
   H2O [cytosol] + ATP [cytosol] + Cellobiose [extracellular space] => ADP [cytosol] + Phosphate [cytosol] + Cellobiose [cytosol]
   Genes: PF1213 and PF1212 and PF1211 and PF1210 and PF1209
   Evidence: PMID 11489849

19. Cellopentaose transport via ABC system (CbtABCDF)
   H2O [cytosol] + ATP [cytosol] + Cellopentaose [extracellular space] => ADP [cytosol] + Phosphate [cytosol] + Cellopentaose [cytosol]
   Genes: PF1213 and PF1212 and PF1211 and PF1210 and PF1209
   Evidence: PMID 11489849

20. Cellotetraose transport via ABC system (CbtABCDF)
   H2O [cytosol] + ATP [cytosol] + Cellotetraose [extracellular space] => ADP [cytosol] + Phosphate [cytosol] + Cellotetraose [cytosol]
   Genes: PF1213 and PF1212 and PF1211 and PF1210 and PF1209
   Evidence: PMID 11489849

21. Cellotriose transport via ABC system (CbtABCDF)
   H2O [cytosol] + ATP [cytosol] + Cellotriose [extracellular space] => ADP [cytosol] + Phosphate [cytosol] + Cellotriose [cytosol]
   Genes: PF1213 and PF1212 and PF1211 and PF1210 and PF1209
   Evidence: PMID 11489849

22. Chitin transporter via ABC subsystem
   H2O [cytosol] + ATP [cytosol] + Chitin(n=4) [extracellular space] <=> ADP [cytosol] + Phosphate [cytosol] + Chitin(n=4) [cytosol]
   Genes: (PF1213 or PF0361) and (PF1212 or PF0360) and PF0359 and PF0358 and PF0357
   Evidence: PMID 15136574

23. Cholesterol transport via ABC system
   H2O [cytosol] + ATP [cytosol] + Cholesterol [extracellular space] => ADP [cytosol] + Phosphate [cytosol] + Cholesterol [cytosol]
   Genes: PF0006 and PF0005

24. Ciprofloxacin export via MOP
   Sodium [extracellular space] + Ciprofloxacin [cytosol] => Sodium [cytosol] + Ciprofloxacin [extracellular space]
   Genes: PF0783

25. Cobalt transport via ABC system
   H2O [cytosol] + ATP [cytosol] + Cobalt ion [cytosol] => ADP [cytosol] + Phosphate [cytosol] + Cobalt ion [extracellular space]
   Genes: PF0529 and PF0528
   Note: "Co2+ can also be Ni2+"

26. Corrinoid protein transport via ABC system
   H2O [cytosol] + ATP [cytosol] + Co(I) corrinoid protein [extracellular space] => ADP [cytosol] + Phosphate [cytosol] + Co(I) corrinoid protein [cytosol]
   Genes: PF1774

27. Copper transport via ABC system
   H2O [cytosol] + ATP [cytosol] + Copper [extracellular space] => ADP [cytosol] + Phosphate [cytosol] + Copper [cytosol]
   Genes: PF0279 and PF0278

28. Copper/Silver P-ATPase transport
   H2O [cytosol] + ATP [cytosol] + Copper [extracellular space] + Silver [cytosol] => ADP [cytosol] + Phosphate [cytosol] + Copper [cytosol] + Silver [extracellular space]
   Genes: PF0740

29. Multidrug transport via ABC - cycloheximide
   H2O [cytosol] + ATP [cytosol] + Cycloheximide [extracellular space] => ADP [cytosol] + Phosphate [cytosol] + Cycloheximide [cytosol]
   Genes: PF1012 and PF1011
   Note: "substrate can be multiple other drugs"

30. Enterochelin transport via ABC system
   H2O [cytosol] + ATP [cytosol] + Enterochelin [extracellular space] => ADP [cytosol] + Phosphate [cytosol] + Enterochelin [cytosol]
   Genes: PF0744

31. iron (III) transport via ABC system
   H2O [cytosol] + ATP [cytosol] + Ferric ion, (Fe3+) [extracellular space] => ADP [cytosol] + Phosphate [cytosol] + Ferric ion, (Fe3+) [cytosol]
   Genes: PF0503 and PF0502 and PF0910 and PF0909

32. iron (III) dicitrate transport via ABC system
   H2O [cytosol] + ATP [cytosol] + 2 Citrate [extracellular space] + Ferric ion, (Fe3+) [extracellular space] => ADP [cytosol] + Phosphate [cytosol] + 2 Citrate [cytosol] + Ferric ion, (Fe3+) [cytosol]
   Genes: PF0909 and PF0910 and PF0911

33. Gentiobiose transport via ABC system (CbtABCDF)
   H2O [cytosol] + ATP [cytosol] + Gentiobiose [extracellular space] => ADP [cytosol] + Phosphate [cytosol] + Gentiobiose [cytosol]
   Genes: PF1213 and PF1212 and PF1211 and PF1210 and PF1209
   Evidence: PMID 11489849

34. Glutathione transport via ABC system
   H2O [cytosol] + ATP [cytosol] + Glutathione [cytosol] => ADP [cytosol] + Phosphate [cytosol] + Glutathione [extracellular space]
   Genes: PF1410 and PF1409 and PF1408

35. Na+/glutamate symport
   L-Glutamic acid (Glu-L) [extracellular space] + Sodium [extracellular space] => L-Glutamic acid (Glu-L) [cytosol] + Sodium [cytosol]
   Genes: PF1469

36. GTP transport via ABC system
   H2O [cytosol] + GTP [extracellular space] => Phosphate [cytosol] + GDP [cytosol]
   Genes: PF1695 and PF1698 and PF1697
   Note: "can also be ATP, 2-Deoxyguanosine, ITP, or XTP"

37. ABC-2 transporter with Hopene
   H2O [cytosol] + ATP [cytosol] + Diploptene [extracellular space] => ADP [cytosol] + Phosphate [cytosol] + Diploptene [cytosol]
   Genes: PF0922

38. Laminaribiose transport via ABC system (CbtABCDF)
   H2O [cytosol] + ATP [cytosol] + Laminaribiose [extracellular space] => ADP [cytosol] + Phosphate [cytosol] + Laminaribiose [cytosol]
   Genes: PF1213 and PF1212 and PF1211 and PF1210 and PF1209
   Evidence: PMID 11489849

39. MAnnose transport via ABC system
   H2O [cytosol] + ATP [cytosol] + D-Mannose [extracellular space] => ADP [cytosol] + Phosphate [cytosol] + D-Mannose [cytosol]
   Genes: PF1001 and PF1000

40. Methylthioadenosine transport via ABC system
   H2O [cytosol] + ATP [cytosol] + 5-Methylthioadenosine [extracellular space] => ADP [cytosol] + Phosphate [cytosol] + 5-Methylthioadenosine [cytosol]
   Genes: PF0068

41. Methionine dipeptide transport system
   H2O [cytosol] + ATP [cytosol] + methionine dipeptide [extracellular space] => ADP [cytosol] + Phosphate [cytosol] + methionine dipeptide [cytosol]
   Genes: PF0194 and PF0193 and PF0192 and PF0191

42. Manganese transport via ABC system
   H2O [cytosol] + ATP [cytosol] + Manganese (2+) [extracellular space] => ADP [cytosol] + Phosphate [cytosol] + Manganese (2+) [cytosol]
   Genes: PF0895 and PF0373 and PF1780 and PF1779

43. molybdate transport via ABC system
   H2O [cytosol] + ATP [cytosol] + Molybdate [extracellular space] => ADP [cytosol] + Phosphate [cytosol] + Molybdate [cytosol]
   Genes: PF1970 and PF1933 and PF1519 and PF0116 and PF0082 and PF0081 and PF0080

44. Multidrug efflux transport with Moxifloxacin
   Sodium [cytosol] + Moxifloxacin [extracellular space] => Sodium [extracellular space] + Moxifloxacin [cytosol]
   Genes: PF1354 and PF0782

45. Nickel uptake via ABC system
   H2O [cytosol] + ATP [cytosol] + Nickel(2+) [extracellular space] => ADP [cytosol] + Phosphate [cytosol] + Nickel(2+) [cytosol]
   Genes: PF0531
   Note: "Ni2+ can also be Co2+"

46. Oleandomycin transport via ABC system
   H2O [cytosol] + ATP [cytosol] + Oleandomycin [extracellular space] => ADP [cytosol] + Phosphate [cytosol] + Oleandomycin [cytosol]
   Genes: PF0036

47. Polyamine ABC transporter
   H2O [cytosol] + ATP [cytosol] + Polyamine [extracellular space] => ADP [cytosol] + Phosphate [cytosol] + Polyamine [cytosol]
   Genes: PF0852 and PF1750 and PF1520

48. Proline dipeptide transport system
   H2O [cytosol] + ATP [cytosol] + proline dipeptide [extracellular space] => ADP [cytosol] + Phosphate [cytosol] + proline dipeptide [cytosol]
   Genes: PF0194 and PF0193 and PF0192 and PF0191

49. Riboflavin transport
   Riboflavin [extracellular space] => Riboflavin [cytosol]
   Genes: PF0163

50. Sulfate tranporter via ABC subsystem
   H2O [cytosol] + ATP [cytosol] + Sulfate [extracellular space] => ADP [cytosol] + Phosphate [cytosol] + Sulfate [cytosol]
   Genes: PF0082 and PF0081 and PF0080

51. Sophorose transport via ABC system (CbtABCDF)
   H2O [cytosol] + ATP [cytosol] + Sophorose [extracellular space] => ADP [cytosol] + Phosphate [cytosol] + Sophorose [cytosol]
   Genes: PF1213 and PF1212 and PF1211 and PF1210 and PF1209
   Evidence: PMID 11489849

52. Sulfite transport via TDT
   Sulfite [cytosol] => Sulfite [extracellular space]
   Genes: PF2061 and PF1888 and PF1887

53. Thiamin transport via ABC system
   H2O [cytosol] + ATP [cytosol] + Thiamine [extracellular space] => ADP [cytosol] + Phosphate [cytosol] + Thiamine [cytosol]
   Genes: PF1751 and PF1518

54. Tricarboxylate Transporter
   Pyrrolo-quinoline quinone (PQQ) [extracellular space] + Sodium [extracellular space] => Pyrrolo-quinoline quinone (PQQ) [cytosol] + Sodium [cytosol]
   Genes: PF0106

55. Inorganic phosphate transporter
   Phosphate [extracellular space] + Proton (H+) [extracellular space] => Phosphate [cytosol] + Proton (H+) [cytosol]
   Genes: PF1178 and PF1020

56. The K+ Transporter (Trk) Family
   Proton (H+) [extracellular space] + potassium [extracellular space] <=> Proton (H+) [cytosol] + potassium [cytosol]
   Genes: PF0175 and PF1856

57. small neutral amino acid transporter, SnatA (Alanine)
   L-Alanine (Ala-L) [cytosol] + Proton (H+) [cytosol] <=> L-Alanine (Ala-L) [extracellular space] + Proton (H+) [extracellular space]
   Genes: PF0745
   Evidence: PMID 12761179

58. Alanine symporter via AGCS
   L-Alanine (Ala-L) [extracellular space] + Sodium [extracellular space] => L-Alanine (Ala-L) [cytosol] + Sodium [cytosol]
   Genes: PF0514
   Evidence: PMID 10926494

59. Auxin efflux carrier
   Proton (H+) [extracellular space] + Acremoauxin A [cytosol] => Proton (H+) [cytosol] + Acremoauxin A [extracellular space]
   Genes: PF0449

60. Biotin uptake
   Proton (H+) [extracellular space] + Biotin [extracellular space] <=> Proton (H+) [cytosol] + Biotin [cytosol]
   Genes: PF1677

61. Colistin transport via MFS
   Proton (H+) [extracellular space] + Colistin sodium methanesulfonate [extracellular space] <=> Proton (H+) [cytosol] + Colistin sodium methanesulfonate [cytosol]
   Genes: PF1350 and PF0981 and PF0826 and PF0698 and PF0697 and PF0606 and PF0443
   Note: "H+ can also be Na+"

62. Fructose transport via MFS
   Proton (H+) [extracellular space] + D-Fructose [extracellular space] <=> Proton (H+) [cytosol] + D-Fructose [cytosol]
   Genes: PF1799
   Note: "H+ can also be Na+"

63. Galactose transport via DMT
   Proton (H+) [extracellular space] + D-Galactose [extracellular space] <=> Proton (H+) [cytosol] + D-Galactose [cytosol]
   Genes: PF1775
   Note: "H+ can also be Na+"

64. Small neutral amino acid transporter, SnatA (Glycine)
   L-Glycine (Gly-L) [cytosol] + Proton (H+) [cytosol] <=> L-Glycine (Gly-L) [extracellular space] + Proton (H+) [extracellular space]
   Genes: PF0745
   Evidence: PMID 12761179

65. Choline uptake transporter
   Proton (H+) [extracellular space] + Choline [extracellular space] => Proton (H+) [cytosol] + Choline [cytosol]
   Genes: PF1144

66. Lactose transport via MFS
   Proton (H+) [extracellular space] + Lactose [extracellular space] <=> Proton (H+) [cytosol] + Lactose [cytosol]
   Genes: PF0947 and PF0945
   Note: "H+ can also be Na+; lactose can also be glucose"

67. Sodium-proton transport via CPA3
   2 Proton (H+) [cytosol] + Sodium [extracellular space] <=> 2 Proton (H+) [extracellular space] + Sodium [cytosol]
   Genes: PF2032 or (PF1153 and PF1152 and PF1151 and PF1150 and PF1149 and PF1148 and PF1147)
   Evidence: PMID 34484150
   Note: "Na+ can be K+ or Li+. Revised to used two protons based on pmid:34484150"

68. Cytosine transport via NCS1
   Proton (H+) [extracellular space] + Cytosine [extracellular space] => Proton (H+) [cytosol] + Cytosine [cytosol]
   Genes: PF1336

69. Multidrug efflux via Major Facilitator with Quinolone
   Proton (H+) [extracellular space] + Quinolin-2-ol [extracellular space] <=> Proton (H+) [cytosol] + Quinolin-2-ol [cytosol]
   Genes: PF0143 and PF0140
   Note: "H+ can also be Na+"

70. small neutral amino acid transporter, SnatA (Alanine)
   L-Serine (Ser-L) [cytosol] + Proton (H+) [cytosol] => L-Serine (Ser-L) [extracellular space] + Proton (H+) [extracellular space]
   Genes: PF0745
   Evidence: PMID 12761179

71. L-glutamate transport via proton symport
   L-Glutamic acid (Glu-L) [extracellular space] + Proton (H+) [extracellular space] => L-Glutamic acid (Glu-L) [cytosol] + Proton (H+) [cytosol]
   Genes: PF0520 or PF1469

72. small neutral amino acid transporter, SnatA (Alanine)
   Proton (H+) [cytosol] + L-Threonine (Thr-L) [cytosol] <=> Proton (H+) [extracellular space] + L-Threonine (Thr-L) [extracellular space]
   Genes: PF0745
   Evidence: PMID 12761179

73. Methylamine transport via DMT
   Proton (H+) [extracellular space] + Methylamine [extracellular space] => Proton (H+) [cytosol] + Methylamine [cytosol]
   Genes: PF2043 and PF1671 and PF1371 and PF0486 and PF0371

74. Sucrose transport via MFS
   Proton (H+) [extracellular space] + Sucrose [extracellular space] => Proton (H+) [cytosol] + Sucrose [cytosol]
   Genes: PF2002
   Note: "H+ can also be Na+"

75. Tetracycline transport via RND
   Proton (H+) [extracellular space] + Tetracycline [cytosol] => Proton (H+) [cytosol] + Tetracycline [extracellular space]
   Genes: PF0262

76. Uric acid transport via ABC system
   Proton (H+) [extracellular space] + Urate [extracellular space] => Proton (H+) [cytosol] + Urate [cytosol]
   Genes: PF1240

77. zinc transport out via antiport
   Zinc [cytosol] + Proton (H+) [extracellular space] + potassium [extracellular space] => Zinc [extracellular space] + Proton (H+) [cytosol] + potassium [cytosol]
   Genes: PF0558

Genes: PF1585, PF1106, PF1763, PF0998, PF0114, PF0857, PF1177, PF1495, PF1741, PF1740, PF1739, PF1178, PF1020, PF1003, PF1006, PF1007, PF1008, PF1522, PF1467, PF0082, PF0081, PF0080, PF0175, PF1856, PF0514, PF0745, PF1655, PF1654, PF1238, PF0194, PF0193, PF0192, PF0191, PF0449, PF1211, PF1210, PF1412, PF1411, PF1677, PF0816, PF0412, PF1213, PF1212, PF1209, PF0361, PF0360, PF0359, PF0358, PF0357, PF1144, PF0006, PF0005, PF0783, PF0529, PF0528, PF1350, PF0981, PF0826, PF0698, PF0697, PF0606, PF0443, PF1774, PF0279, PF0278, PF0740, PF1012, PF1011, PF1336, PF0744, PF0503, PF0502, PF0910, PF0909, PF0911, PF1799, PF1775, PF1410, PF1409, PF1408, PF0520, PF1469, PF1695, PF1698, PF1697, PF0922, PF0947, PF0945, PF1001, PF1000, PF0068, PF2043, PF1671, PF1371, PF0486, PF0371, PF0895, PF0373, PF1780, PF1779, PF1970, PF1933, PF1519, PF0116, PF1354, PF0782, PF2032, PF1153, PF1152, PF1151, PF1150, PF1149, PF1148, PF1147, PF0531, PF0036, PF0852, PF1750, PF1520, PF0143, PF0140, PF0163, PF2002, PF2061, PF1888, PF1887, PF0262, PF1751, PF1518, PF0106, PF1240, PF0558